# Sulfur Metabolism (SMP0419735)

Organism: Ochrobactrum intermedium LMG 3301
Category: Metabolite Pathway / Metabolic
Propagated by homology from SMP0000939

## Description
The sulfur metabolism pathway starts in three possible ways. The first is the uptake of sulfate through an active transport reaction via a sulfate transport system containing an ATP-binding protein which hydrolyses ATP. Sulfate is converted by the sulfate adenylyltransferase enzymatic complex to adenosine phosphosulfate through the addition of adenine from a molecule of ATP, along with one phosphate group. Adenosine phosphosulfate is further converted to phoaphoadenosine phosphosulfate through an ATP hydrolysis and dehydrogenation reaction by the adenylyl-sulfate kinase. Phoaphoadenosine phosphosulfate is finally dehydrogenated and converted to sulfite by phosphoadenosine phosphosulfate reductase. This reaction requires magnesium, and adenosine 3',5'-diphosphate is the bi-product. A thioredoxin is also oxidized. Sulfite can also be produced from the dehydrogenation of cyanide along with the conversion of thiosulfate to thiocyanate by the thiosulfate sulfurtransferase enzymatic complex. Sulfite next undergoes a series of reactions that lead to the production of pyruvic acid, which is a precursor for pathways such as gluconeogenesis. The first reaction in this series is the conversion of sulfite to hydrogen sulfide through hygrogenation and the deoxygenation of sulfite to form a water molecule. The reaction is catalyzed by the sulfite reductase [NADPH] flavoprotein alpha and beta components. Siroheme, 4Fe-4S, flavin mononucleotide, and FAD function as cofactors or prosthetic groups. Hydrogen sulfide next undergoes dehydrogenation in a reversible reaction to form L-Cysteine and acetic acid, via the cysteine synthase complex and the coenzyme pyridoxal 5'-phosphate. L-Cysteine is dehydrogenated and converted to 2-aminoacrylic acid (a bronsted acid) and hydrogen sulfide(which may be reused) by a larger enzymatic complex composed of cysteine synthase A/B, protein malY, cystathionine-β-lyase, and tryptophanase, along with the coenzyme pyridoxal 5'-phosphate. 2-aminoacrylic acid isomerizes to 2-iminopropanoate, which along with a water molecule and a hydrogen ion is lastly converted to pyruvic acid and ammonium in a spontaneous fashion. The second possible initial starting point for sulfur metabolism is the import of taurine(an alternate sulfur source) into the cytoplasm via the taurine ABC transporter complex. Taurine, oxoglutaric acid, and oxygen are converted to sulfite by the alpha-ketoglutarate-dependent taurine dioxygenase. Carbon dioxide, succinic acid, and aminoacetaldehyde are bi-products of this reaction. Sulfite next enters pyruvic acid synthesis as already described. The third variant of sulfur metabolism starts with the import of an alkyl sulfate into the cytoplasm via an aliphatic sulfonate ABC transporter complex which hydrolyses ATP. The alkyl sulfate is dehydrogenated and along with oxygen is converted to sulfite and an aldehyde by the FMNH2-dependent alkanesulfonate monooxygenase enzyme. Water and flavin mononucleotide(which is used in a subsequent reaction as a prosthetic group) are also produced. Sulfite is next converted to pyruvic acid by the process already described.